AGORA2 Streptococcus mutans NLML4: Lysine metabolism
Organism: Streptococcus mutans NLML4
11 reactions and 11 genes.

reaction | equation | compartment | EC | gene rule | PMID
ACCOALYS2: Lysine biosynthesis AAA pathway 2/AcetylCoA to Lysine | N2-Acetyl-L-aminoadipyl-delta-phosphate + Nicotinamide adenine dinucleotide phosphate - reduced -> N2-Acetyl-L-aminoadipate semialdehyde + Nicotinamide adenine dinucleotide phosphate + hydrogenphosphate | cytosol | - | WP_002277970.1 or SMU69_RS06625 | -
CELYSOR: N2-(D-1-carboxylethyl)-L-lysine:NADP+ oxidoreductase (L-lysine-forming) | Water + Lysopine + Nicotinamide adenine dinucleotide phosphate <-> proton + L-lysine + Nicotinamide adenine dinucleotide phosphate - reduced + Pyruvate | cytosol | - | WP_002263447.1 or SMU69_RS03855 | -
4HTHDS: 4-hydroxy-tetrahydrodipicolinate synthase | L-Aspartate 4-semialdehyde + Pyruvate <-> 4-hydroxy-tetrahydrodipicolinate + Water + proton | cytosol | - | 857129.3.580.peg | -
4HTHDR: 4-hydroxy-tetrahydrodipicolinate reductase | 4-hydroxy-tetrahydrodipicolinate + proton + Nicotinamide adenine dinucleotide - reduced <-> Water + Nicotinamide adenine dinucleotide + 2,3,4,5-Tetrahydrodipicolinate | cytosol | - | 857129.3.1404.peg | -
26DAPLLATi: L,L-diaminopimelate aminotransferase (irreversible) | L-glutamate + Water + proton + 2,3,4,5-Tetrahydrodipicolinate -> LL-2,6-Diaminoheptanedioate + 2-Oxoglutarate | cytosol | - | 857129.3.1588.peg | -
ACEDIPIT: Acetyl-L,L-diaminopimelate aminotransferase | 2-Oxoglutarate + N6-Acetyl-LL-2,6-diaminoheptanedioate <-> N Acetyl L 2 amino 6 oxopimelate + L-glutamate | cytosol | 2.6.1.- | 857129.3.760.peg | -
SACCRPOR: N6-(L-1,3-Dicarboxypropyl)-L-lysine:NAD+ oxidoreductase | Water + Nicotinamide adenine dinucleotide + L-saccharopinate(1-) <-> L-allysine + L-glutamate + proton + Nicotinamide adenine dinucleotide - reduced | cytosol | - | I6L88_RS03120 [WP_002268538.1] | -
L2A6OD2s: 2,3,4,5-Tetrahydrodipicolinate conversion to L-2-Amino-6-oxopimelate (spontaneous) | Water + proton + 2,3,4,5-Tetrahydrodipicolinate -> L-2-Amino-6-oxopimelate | cytosol | - | - | -
THDPOR: 2,3,4,5-Tetrahydrodipicolinate:NAD+ oxidoreductase | Nicotinamide adenine dinucleotide + 2,3,4,5-Tetrahydrodipicolinate <-> 2,3-Dihydrodipicolinate + proton + Nicotinamide adenine dinucleotide - reduced | cytosol | - | WP_002264429.1 | -
DHDPRy: dihydrodipicolinate reductase (NADPH) | 2,3-Dihydrodipicolinate + proton + Nicotinamide adenine dinucleotide phosphate - reduced -> Nicotinamide adenine dinucleotide phosphate + 2,3,4,5-Tetrahydrodipicolinate | cytosol | 1.3.1.26 | WP_002264429.1 | -
DAPDAi: N-acetyl-L,L-diaminopimelate deacetylase irreversible | Water + N6-Acetyl-LL-2,6-diaminoheptanedioate -> LL-2,6-Diaminoheptanedioate + Acetate | cytosol | - | SMU69_RS05730 | -